Butanol Biosynthesis in Acinetobacter baylyi ADP1
Subsystem of Acinetobacter sp. ADP1 SEED model (ModelSEED/ProjectNotebooks), a genome-scale metabolic model of Acinetobacter baylyi ADP1. It holds 3 reactions and 15 genes.

reaction | equation | compartment | EC | gene rule | PMID
rxn02167: (S)-3-Hydroxybutanoyl-CoA hydro-lyase | (S)-3-Hydroxybutyryl-CoA <=> H2O + Crotonyl-CoA | cytosol | 4.2.1.17 | peg.1386 or peg.1389 or peg.1628 or peg.1747 or peg.812 | -
rxn00868: Butanoyl-CoA:(acceptor) 2,3-oxidoreductase | NADH + H+ + Crotonyl-CoA => NAD + Butyryl-CoA | cytosol | 1.3.1.44 | peg.1384 or peg.1424 or peg.1430 or peg.1620 or peg.1738 or peg.1799 or peg.2131 or peg.2174 or peg.2890 | -
rxn01452: (S)-3-Hydroxybutanoyl-CoA:NADP+ oxidoreductase | NADP + (S)-3-Hydroxybutyryl-CoA <=> NADPH + H+ + Acetoacetyl-CoA | cytosol | 1.1.1.157 | peg.1617 | -

Genes: peg.1384, peg.1424, peg.1430, peg.1620, peg.1738, peg.1799, peg.2131, peg.2174, peg.2890, peg.1386, peg.1389, peg.1628, peg.1747, peg.812, peg.1617